A KEGG organism pathway
Organism: Halomonas sp. BDJS001 (Prokaryotes > Bacteria > other Gammaproteobacteria > Halomonas)
Projected from a reference pathway through KEGG orthologs, so not all of it need apply to this organism.

[Reaction sequence 1]
1) D-Fructose 6-phosphate + D-Glyceraldehyde 3-phosphate <=> D-Erythrose 4-phosphate + D-Xylulose 5-phosphate (R01067, EC 2.2.1.1). Catalysed by transketolase: tkt (OM794_02140).
2) D-Erythrose 4-phosphate + D-Fructose 6-phosphate <=> Sedoheptulose 7-phosphate + D-Glyceraldehyde 3-phosphate. Sedoheptulose 7-phosphate + D-Glyceraldehyde 3-phosphate <=> D-Erythrose 4-phosphate + D-Fructose 6-phosphate (R08575, EC 2.2.1.2). Catalysed by transaldolase: tal (OM794_05925).
3) Sedoheptulose 7-phosphate + D-Glyceraldehyde 3-phosphate <=> D-Ribose 5-phosphate + D-Xylulose 5-phosphate (R01641, EC 2.2.1.1). Catalysed by transketolase: tkt.
4) D-Xylulose 5-phosphate <=> D-Ribulose 5-phosphate. D-Ribulose 5-phosphate <=> D-Xylulose 5-phosphate (R01529, EC 5.1.3.1). Catalysed by ribulose-phosphate 3-epimerase: rpe (OM794_14000).
5) D-Ribulose 5-phosphate <=> D-Ribose 5-phosphate. D-Ribose 5-phosphate <=> D-Ribulose 5-phosphate (R01056, EC 5.3.1.6). Catalysed by ribose 5-phosphate isomerase A: rpiA (OM794_00105); ribose 5-phosphate isomerase B: OM794_15595.

[Reaction sequence 2]
1) beta-D-Glucose 6-phosphate => D-Glucono-1,5-lactone 6-phosphate. beta-D-Glucose 6-phosphate + NADP+ <=> D-Glucono-1,5-lactone 6-phosphate + NADPH + H+ (R02736, EC 1.1.1.363, 1.1.1.49). Catalysed by glucose-6-phosphate 1-dehydrogenase: zwf (OM794_13125).
2) D-Glucono-1,5-lactone 6-phosphate => 6-Phospho-D-gluconate. D-Glucono-1,5-lactone 6-phosphate + H2O <=> 6-Phospho-D-gluconate (R02035, EC 3.1.1.31). Catalysed by 6-phosphogluconolactonase: pgl (OM794_13120).
3) 6-Phospho-D-gluconate => 2-Dehydro-3-deoxy-6-phospho-D-gluconate. 6-Phospho-D-gluconate <=> 2-Dehydro-3-deoxy-6-phospho-D-gluconate + H2O (R02036, EC 4.2.1.12). Catalysed by phosphogluconate dehydratase: edd (OM794_13065).
4) 2-Dehydro-3-deoxy-6-phospho-D-gluconate <=> D-Glyceraldehyde 3-phosphate + Pyruvate (R05605, EC 4.1.2.14). Catalysed by 2-dehydro-3-deoxyphosphogluconate aldolase / (4S)-4-hydroxy-2-oxoglutarate aldolase: OM794_13115.

[Reaction sequence 3 (genes listed for only part of it)]
1) beta-D-Glucose 6-phosphate => D-Glucono-1,5-lactone 6-phosphate. Reaction R02736 (zwf), as in step 1 of reaction sequence 2. Alternatively: beta-D-Glucose 6-phosphate + NAD+ <=> D-Glucono-1,5-lactone 6-phosphate + NADH + H+ (R10907, EC 1.1.1.363). Catalysed by glucose-6-phosphate 1-dehydrogenase: zwf.
2) D-Glucono-1,5-lactone 6-phosphate => 6-Phospho-D-gluconate. Reaction R02035 (pgl), as in step 2 of reaction sequence 2.
3) 6-Phospho-D-gluconate => D-Ribulose 5-phosphate. Reaction R01528 or R10221. No gene is listed for this step.
4) D-Ribulose 5-phosphate <=> D-Xylulose 5-phosphate. Reaction R01529 (rpe), as in step 4 of reaction sequence 1.
5) From the product of step 3: D-Ribulose 5-phosphate <=> D-Ribose 5-phosphate. Reaction R01056 (rpiA, OM794_15595), as in step 5 of reaction sequence 1.
6) D-Ribose 5-phosphate + D-Xylulose 5-phosphate <=> Sedoheptulose 7-phosphate + D-Glyceraldehyde 3-phosphate. Reaction R01641 (tkt), as in step 3 of reaction sequence 1.
7) Sedoheptulose 7-phosphate + D-Glyceraldehyde 3-phosphate <=> D-Erythrose 4-phosphate + D-Fructose 6-phosphate. Reaction R08575 (tal), as in step 2 of reaction sequence 1.
8) D-Erythrose 4-phosphate + D-Xylulose 5-phosphate <=> D-Fructose 6-phosphate + D-Glyceraldehyde 3-phosphate. Reaction R01067 (tkt), as in step 1 of reaction sequence 1.
9) D-Fructose 6-phosphate <=> alpha-D-Glucose 6-phosphate. alpha-D-Glucose 6-phosphate <=> D-Fructose 6-phosphate (R13199, EC 5.3.1.9). Catalysed by glucose-6-phosphate isomerase: pgi (OM794_07860), pgi (OM794_13265).
10) alpha-D-Glucose 6-phosphate <=> beta-D-Glucose 6-phosphate (R02739, EC 5.3.1.9). Catalysed by glucose-6-phosphate isomerase: pgi.

[Reaction sequence 4 (genes listed for only part of it)]
1) D-Ribulose 5-phosphate + Formaldehyde <=> D-arabino-Hex-3-ulose 6-phosphate. Reaction R05338. No gene is listed for this step.
2) D-arabino-Hex-3-ulose 6-phosphate <=> D-Fructose 6-phosphate. Reaction R05339. No gene is listed for this step.
3) D-Fructose 6-phosphate => D-Fructose 1,6-bisphosphate. ATP + D-Fructose 6-phosphate <=> ADP + D-Fructose 1,6-bisphosphate (R00756, EC 2.7.1.11). Catalysed by ATP-dependent phosphofructokinase / diphosphate-dependent phosphofructokinase: OM794_09665.
4) D-Fructose 1,6-bisphosphate <=> D-Glyceraldehyde 3-phosphate. D-Fructose 1,6-bisphosphate <=> Glycerone phosphate + D-Glyceraldehyde 3-phosphate (R01068, EC 4.1.2.13). Catalysed by fructose-bisphosphate aldolase, class II: fba (OM794_02115); fructose-bisphosphate aldolase, class I: OM794_19135.

[Further reactions]
  D-Ribose 5-phosphate <=> 5-Phospho-alpha-D-ribose 1-diphosphate. ATP + D-Ribose 5-phosphate <=> AMP + 5-Phospho-alpha-D-ribose 1-diphosphate (R01049, EC 2.7.6.1). Catalysed by ribose-phosphate pyrophosphokinase: OM794_15110.
  6-Phospho-D-gluconate => 6-Phospho-2-dehydro-D-gluconate. 6-Phospho-D-gluconate + NAD+ <=> 6-Phospho-2-dehydro-D-gluconate + NADH + H+ (R02032, EC 1.1.1.43). Catalysed by phosphogluconate 2-dehydrogenase: OM794_07740.
  6-Phospho-D-gluconate => 6-Phospho-2-dehydro-D-gluconate. 6-Phospho-D-gluconate + NADP+ <=> 6-Phospho-2-dehydro-D-gluconate + NADPH + H+ (R02034, EC 1.1.1.43). Catalysed by phosphogluconate 2-dehydrogenase: OM794_07740.
  D-Fructose 6-phosphate <=> D-Fructose 1,6-bisphosphate. Diphosphate + D-Fructose 6-phosphate <=> Orthophosphate + D-Fructose 1,6-bisphosphate (R00764, EC 2.7.1.90). Catalysed by ATP-dependent phosphofructokinase / diphosphate-dependent phosphofructokinase: OM794_09665.
  alpha-D-Glucose 6-phosphate <=> beta-D-Fructose 6-phosphate (R02740, EC 5.3.1.9). Catalysed by glucose-6-phosphate isomerase: pgi.
  D-Gluconic acid => 6-Phospho-D-gluconate. ATP + D-Gluconic acid <=> ADP + 6-Phospho-D-gluconate (R01737, EC 2.7.1.12). Catalysed by gluconokinase: OM794_05820.
  2-Keto-D-gluconic acid => 6-Phospho-2-dehydro-D-gluconate. ATP + 2-Keto-D-gluconic acid <=> ADP + 6-Phospho-2-dehydro-D-gluconate (R02658, EC 2.7.1.13). Catalysed by dehydrogluconokinase: OM794_07745.
  D-Glucono-1,5-lactone => D-Gluconic acid. D-Glucono-1,5-lactone + H2O <=> D-Gluconic acid (R01519, EC 3.1.1.17). Catalysed by gluconolactonase: OM794_14590, OM794_16645, OM794_20790.
  D-Ribose <=> D-Ribose 5-phosphate. ATP + D-Ribose <=> ADP + D-Ribose 5-phosphate (R01051, EC 2.7.1.15). Catalysed by ribokinase: OM794_15555.
  alpha-D-Ribose 1-phosphate <=> D-Ribose 5-phosphate (R01057, EC 5.4.2.2, 5.4.2.7). Catalysed by phosphoglucomutase: pgm (OM794_07255); phosphopentomutase: OM794_05205; phosphomannomutase / phosphoglucomutase: OM794_02585.
  2-Deoxy-D-ribose 1-phosphate <=> 2-Deoxy-D-ribose 5-phosphate (R02749, EC 5.4.2.7). Catalysed by phosphopentomutase: OM794_05205.
  2-Deoxy-D-ribose 5-phosphate <=> D-Glyceraldehyde 3-phosphate. 2-Deoxy-D-ribose 5-phosphate <=> D-Glyceraldehyde 3-phosphate + Acetaldehyde (R01066, EC 4.1.2.4). Catalysed by deoxyribose-phosphate aldolase: deoC (OM794_05215).
  Deoxyribose <=> 2-Deoxy-D-ribose 5-phosphate. 2-Deoxy-D-ribose 5-phosphate + ADP <=> Deoxyribose + ATP (R02750, EC 2.7.1.15). Catalysed by ribokinase: OM794_15555.
  D-Glucose => D-Glucono-1,5-lactone. D-Glucose + Ubiquinone <=> D-Glucono-1,5-lactone + Ubiquinol (R06620, EC 1.1.5.2). Catalysed by quinoprotein glucose dehydrogenase: OM794_04505, OM794_07930.

The pathway described above: Pentose phosphate pathway - Halomonas sp. BDJS001
KEGG pathway habd00030
Class: Metabolism > Carbohydrate metabolism

[Modules complete in this genome]
  PRPP biosynthesis, ribose-5P => PRPP (M00005)
  Pentose phosphate pathway, non-oxidative phase, fructose-6P => ribose-5P (M00007)
  Entner-Doudoroff pathway, glucose-6P => glyceraldehyde-3P + pyruvate (M00008)
